A KEGG organism pathway
Organism: Staphylococcus aureus subsp. aureus TCH60 (Prokaryotes > Bacteria > Bacilli > Staphylococcus)
Projected from a reference pathway through KEGG orthologs, so not all of it need apply to this organism.

Reactions:
1D-myo-Inositol 3-phosphate => myo-Inositol. 1D-myo-Inositol 3-phosphate + H2O <=> myo-Inositol + Orthophosphate (R01187, EC 3.1.3.25). Catalysed by myo-inositol-1(or 4)-monophosphatase: HMPREF0772_12125, HMPREF0772_10884.
1-Phosphatidyl-D-myo-inositol => Inositol 1-phosphate. 1-Phosphatidyl-D-myo-inositol + H2O <=> Inositol 1-phosphate + 1,2-Diacyl-sn-glycerol (R03332, EC 3.1.4.3, 4.6.1.13). Catalysed by phospholipase C: sph (HMPREF0772_11179); 1-phosphatidylinositol phosphodiesterase: HMPREF0772_10395.
Inositol 1-phosphate => myo-Inositol. Inositol 1-phosphate + H2O <=> myo-Inositol + Orthophosphate (R01185, EC 3.1.3.25). Catalysed by myo-inositol-1(or 4)-monophosphatase: HMPREF0772_12125, HMPREF0772_10884.
Glycerone phosphate => D-Glyceraldehyde 3-phosphate. D-Glyceraldehyde 3-phosphate <=> Glycerone phosphate (R01015, EC 5.3.1.1). Catalysed by triosephosphate isomerase (TIM): tpiA (HMPREF0772_12404).
myo-Inositol 4-phosphate => myo-Inositol. myo-Inositol 4-phosphate + H2O <=> myo-Inositol + Orthophosphate (R01186, EC 3.1.3.25). Catalysed by myo-inositol-1(or 4)-monophosphatase: HMPREF0772_12125, HMPREF0772_10884.

This pathway is Inositol phosphate metabolism - Staphylococcus aureus subsp. aureus TCH60.
KEGG pathway suq00562
Class: Metabolism > Carbohydrate metabolism
